Citric acid cycle in Bacillus cereus BAG4X2 1
Subsystem of AGORA2 Bacillus cereus BAG4X2 1, a genome-scale metabolic model of Bacillus cereus BAG4X2 1, version 2.01. It holds 25 reactions and 30 genes.

1. aconitase (half-reaction A, Citrate hydro-lyase), EC 4.2.1.3
   Citrate <=> cis-Aconitate + H2O  (cytosol)
   Genes: (WP_000238588.1 or IEA_RS10150) and IEA_RS10150
   MetaNetX MNXR443

2. aconitase (half-reaction B, Isocitrate hydro-lyase), EC 4.2.1.3
   cis-Aconitate + H2O <=> Isocitrate  (cytosol)
   Genes: IEA_RS10150 and (WP_000238588.1 or IEA_RS10150)
   MetaNetX MNXR30609

3. isocitrate dehydrogenase NAD irreversible
   Isocitrate + NAD+ => 2-Oxoglutarate + CO2 + NADH  (cytosol)

4. 2-oxoglutarate synthase (rev), EC 1.2.7.3
   CO2 + Reduced ferredoxin + Succinyl-CoA <=> 2-Oxoglutarate + CoA + Oxidized ferredoxin + H+  (cytosol)
   Genes: 1053187.3.1840_14.peg or 1053187.3.1841_15.peg
   MetaNetX MNXR84838

5. 2-oxoglutarate dehydrogenase, EC 1.2.4.2
   2-Oxoglutarate + H+ + Thiamine diphosphate => 3-Carboxy-1-hydroxypropyl-ThPP + CO2  (cytosol)
   Genes: 1053187.3.4261_11.peg or 1053187.3.4262_12.peg
   MetaNetX MNXR70375

6. 3-Carboxy-1-hydroxypropyl-ThPP:lipoamide, EC 1.2.4.2
   3-Carboxy-1-hydroxypropyl-ThPP + lipoamide <=> S-Succinyldihydrolipoamide + Thiamine diphosphate  (cytosol)
   Genes: 1053187.3.4261_11.peg or 1053187.3.4262_12.peg
   MetaNetX MNXR79613

7. Isocitrate Dehydrogenase (NADP), EC 1.1.1.42
   Isocitrate + NADP+ => 2-Oxoglutarate + CO2 + NADPH  (cytosol)
   Genes: 1053187.3.1014_7.peg

8. Isocitrate lyase, EC 4.1.3.1
   Isocitrate => glyoxylate + Succinate  (cytosol)
   Genes: 1053187.3.4396_41.peg
   MetaNetX MNXR31733

9. succinate dehydrogenase
   FAD + Succinate => FADH2 + Fumarate  (cytosol)
   Genes: (IEA_RS05495 or WP_000676745.1) and (WP_001053553.1 or IEA_RS05490) and IEA_RS05500

10. fumarate reductase, EC 1.3.99.1
   Fumarate + Ubiquinol-8 => Ubiquinone-8 + Succinate  (cytosol)

11. succinate dehydrogenase (irreversible), EC 1.3.5.2
   Ubiquinone-8 + Succinate => Fumarate + Ubiquinol-8  (cytosol)
   Genes: 1053187.3.1092_32.peg or 1053187.3.1093_27.peg or 1053187.3.1094_28.peg
   MetaNetX MNXR69008

12. Fumarase, EC 4.2.1.2
   Fumarate + H2O <=> L-malate  (cytosol)
   Genes: 1053187.3.3803_36.peg or 1053187.3.5020_34.peg
   Rhea 12463; KEGG R01082; MetaNetX MNXR99705

13. (S)-Malate:FAD oxidoreductase, irreversible
   FAD + L-malate => FADH2 + Oxaloacetate  (cytosol)
   Genes: IEA_RS13050 or WP_000069153.1

14. Malate Dehydrogenase, EC 1.1.1.299, 1.1.1.37
   L-malate + NAD+ <=> H+ + NADH + Oxaloacetate  (cytosol)
   Genes: 1053187.3.1015_38.peg
   Rhea 21435; KEGG R00342; MetaNetX MNXR101439

15. ITP oxaloacetate carboxy lyase adding ITP phosphoenolpyruvate forming, irreversible
   ITP(3-) + Oxaloacetate => CO2 + IDP(3-) + Phosphoenolpyruvate  (cytosol)
   Genes: IEA_RS08730 or WP_000911718.1

16. Oxaloacetate synthase, reversible, EC 2.3.3.1, 2.3.3.3, 4.1.3.7
   Citrate + CoA + H+ <=> Acetyl-CoA + H2O + Oxaloacetate  (cytosol)
   Genes: 1053187.3.1013.peg
   MetaNetX MNXR1298

17. phosphoenolpyruvate carboxykinase, EC 4.1.1.49
   ATP + Oxaloacetate => ADP + CO2 + Phosphoenolpyruvate  (cytosol)
   Genes: IEA_RS04230

18. Malate dehydrogenase (ubiquinone 8 as acceptor), EC 1.1.5.4
   L-malate + Ubiquinone-8 => Oxaloacetate + Ubiquinol-8  (cytosol)
   Genes: 1053187.3.2631_40.peg
   MetaNetX MNXR69427

19. Malate dehydrogenase (menaquinone 8 as acceptor), EC 1.1.5.4
   L-malate + Menaquinone 8 => Menaquinol 8 + Oxaloacetate  (cytosol)
   Genes: 1053187.3.2631_40.peg
   MetaNetX MNXR26688

20. malic enzyme (NAD), EC 1.1.1.38
   L-malate + NAD+ => CO2 + NADH + Pyruvate  (cytosol)
   Genes: IEA_RS18620 or WP_002093791.1
   MetaNetX MNXR3470

21. succinate dehydrogenase (irreversible) (menaquinone8)
   Menaquinone 8 + Succinate => Fumarate + Menaquinol 8  (cytosol)
   Genes: 1053187.3.1092_32.peg or 1053187.3.1093_27.peg or 1053187.3.1094_28.peg

22. succinyl-CoA synthetase (ADP-forming), EC 6.2.1.5
   ATP + CoA + Succinate <=> ADP + phosphate + Succinyl-CoA  (cytosol)
   Genes: 1053187.3.1778_21.peg or 1053187.3.1779_20.peg
   MetaNetX MNXR4958

23. succinyl-CoA:enzyme N6-(dihydrolipoyl)lysine S-succinyltransferase, irreversible
   dihydrolipoamide + Succinyl-CoA => S-Succinyldihydrolipoamide + CoA  (cytosol)
   Genes: 1053187.3.4261_11.peg or 1053187.3.4262_12.peg

24. Citrate Lyase, EC 4.1.3.6
   Citrate => Acetate + Oxaloacetate  (cytosol)
   Rhea 10763; KEGG R00362; MetaNetX MNXR96731

25. succinate dehyrdogenase, EC 1.3.99.1
   FADH2 + Ubiquinone-8 <=> FAD + Ubiquinol-8  (cytosol)
   Genes: ((IEA_RS05495 or WP_000676745.1) and IEA_RS05500) or (IEA_RS05490 or WP_001053553.1)
   MetaNetX MNXR84240